Tyrosine, Tryptophan, and Phenylalanine Metabolism in an organism or community that the file does not name
Subsystem of iCfel (maureencarey/paradigm), a genome-scale metabolic model of an organism or community that the file does not name. It holds 4 reactions.
The model file names no subsystems; reactions are grouped by the subsystem or pathway that their identifiers have in BiGG, VMH, KEGG or MetaCyc, so a group may be only a fragment of its pathway.

1. N formyltyrosine oxidase
   2 N Formyl L tyrosine + H+ + Nicotinamide adenine dinucleotide phosphate - reduced → N N bisformyl dityrosine + Nicotinamide adenine dinucleotide phosphate  (cytoplasm)

2. Tyrosine transaminase, EC 2.6.1.9, 2.6.1.57, 2.6.1.5, 2.6.1.1
   2-Oxoglutarate + L-Tyrosine → 3-(4-Hydroxyphenyl)pyruvate + L-Glutamate  (cytoplasm)

3. Tyrosine transaminase  irreversible, EC 2.6.1.9, 2.6.1.57, 2.6.1.5, 2.6.1.1
   3-(4-Hydroxyphenyl)pyruvate + L-Glutamate → 2-Oxoglutarate + L-Tyrosine  (cytoplasm)

4. Phenylalanine transaminase, EC 2.6.1.9, 2.6.1.57, 2.6.1.5, 2.6.1.1
   2-Oxoglutarate + L-Phenylalanine → L-Glutamate + Phenylpyruvate  (cytoplasm)